# De Novo Triacylglycerol Biosynthesis TG(18:1(9Z)/18:2(9Z,12Z)/20:0) (SMP0075152, PW076168)

Organism: Bos taurus
Category: Metabolic

## Summary
A triglyceride (TG, triacylglycerol, TAG, or triacylglyceride) is an ester derived from glycerol and three fatty acids. Triglycerides are the main constituents of body fat in humans and other animals, as well as vegetable fat. They are also present in the blood to enable the bidirectional transference of adipose fat and blood glucose from the liver, and are a major component of human skin oils (Wikipedia). De novo biosynthesis of triglycerides is also known as the phosphatidic acid pathway, and it is mainly associated with the liver and adipose tissue. All membrane-localized enzymes are coloured dark green in the image. First, dihydroxyacetone phosphate (or glycerone phosphate) from glycolysis is used by the cytosolic enzyme glycerol-3-phosphate dehydrogenase [NAD(+)] to synthesize sn-glycerol 3-phosphate. Second, the mitochondrial outer membrane enzyme glycerol-3-phosphate acyltransferase esterifies an acyl-group to the sn-1 position of sn-glycerol 3-phosphate to form 1-acyl-sn-glycerol 3-phosphate (lysophosphatidic acid or LPA). The next three steps are localized to the endoplasmic reticulum membrane. The enzyme 1-acyl-sn-glycerol-3-phosphate acyltransferase converts LPA into phosphatidic acid (1,2-diacyl-sn-glycerol 3-phosphate) by esterifying an acyl-group to the sn-2 position of the glycerol backbone. Next, magnesium-dependent phosphatidate phosphatase catalyzes the conversion of phosphatidic acid into diacylglycerol. Last, the enzyme diacylglycerol O-acyltransferase synthesizes triacylglycerol from diacylglycerol and a fatty acyl-CoA.

## Steps
1. NADH + Dihydroxyacetone phosphate + Hydrogen Ion => NAD + Glycerol 3-phosphate; enzyme: Glycerol-3-phosphate dehydrogenase [NAD(+)], cytoplasmic (GPD1)
2. Oleoyl-CoA + Glycerol 3-phosphate => Coenzyme A + LPA(18:1(9Z)/0:0); enzyme: Dihydroxyacetone phosphate acyltransferase (GNPAT)
3. Transport: LPA(18:1(9Z)/0:0) [Mitochondrial Outer Membrane] => LPA(18:1(9Z)/0:0) [Endoplasmic Reticulum Membrane]
4. Linoleoyl-CoA + LPA(18:1(9Z)/0:0) => Coenzyme A + PA(18:1(9Z)/18:2(9Z,12Z)); enzyme: 1-acyl-sn-glycerol-3-phosphate acyltransferase alpha (AGPAT1)
5. Water + PA(18:1(9Z)/18:2(9Z,12Z)) => DG(18:1(9Z)/18:2(9Z,12Z)/0:0) + Phosphate; enzyme: Lipin 1 (LPIN1)
6. Eicosanoyl-CoA + DG(18:1(9Z)/18:2(9Z,12Z)/0:0) => Coenzyme A + TG(18:1(9Z)/18:2(9Z,12Z)/20:0)[iso6]; enzyme: Diacylglycerol O-acyltransferase 1 (DGAT1)

## Linked pathways
Glycolysis via Dihydroxyacetone phosphate

## Proteins
Glycerol-3-phosphate dehydrogenase [NAD(+)], cytoplasmic (GPD1, Q5EA88); Dihydroxyacetone phosphate acyltransferase (GNPAT, A4IF87); Lipin 1 (LPIN1, E1BPE8); Diacylglycerol O-acyltransferase 1 (DGAT1, Q8MK44); 1-acyl-sn-glycerol-3-phosphate acyltransferase alpha (AGPAT1, Q95JH2)

## Metabolites
Coenzyme A; DG(18:1(9Z)/18:2(9Z,12Z)/0:0); Dihydroxyacetone phosphate; Eicosanoyl-CoA; Glycerol 3-phosphate; Hydrogen Ion; LPA(18:1(9Z)/0:0); Linoleoyl-CoA; NAD; NADH; Oleoyl-CoA; PA(18:1(9Z)/18:2(9Z,12Z)); Phosphate; TG(18:1(9Z)/18:2(9Z,12Z)/20:0)[iso6]; Water